ecHuman-integrated (HanhanXioyoge/ECOMAP): Reactions with no subsystem (part 90 of 108)
Organism: Homo sapiens
26638 reactions and 2328 genes.

20569. MAR09491_EXP_166, EC 6.3.2.19
   [protein]-L-lysine + ATP + ubiquitin => [protein]-N-ubiquityllysine + AMP + PPi  (cytosol)
   Genes: DZIP3

20570. MAR09491_EXP_167, EC 6.3.2.19
   [protein]-L-lysine + ATP + ubiquitin => [protein]-N-ubiquityllysine + AMP + PPi  (cytosol)
   Genes: PJA2

20571. MAR09491_EXP_168, EC 6.3.2.19
   [protein]-L-lysine + ATP + ubiquitin => [protein]-N-ubiquityllysine + AMP + PPi  (cytosol)
   Genes: RNF5

20572. MAR09491_EXP_169, EC 6.3.2.19
   [protein]-L-lysine + ATP + ubiquitin => [protein]-N-ubiquityllysine + AMP + PPi  (cytosol)
   Genes: NEURL1B

20573. MAR09491_EXP_17, EC 6.3.2.19
   [protein]-L-lysine + ATP + ubiquitin => [protein]-N-ubiquityllysine + AMP + PPi  (cytosol)
   Genes: RAD18

20574. MAR09491_EXP_170, EC 6.3.2.19
   [protein]-L-lysine + ATP + ubiquitin => [protein]-N-ubiquityllysine + AMP + PPi  (cytosol)
   Genes: UBE2QL1

20575. MAR09491_EXP_171, EC 6.3.2.19
   [protein]-L-lysine + ATP + ubiquitin => [protein]-N-ubiquityllysine + AMP + PPi  (cytosol)
   Genes: RNF103

20576. MAR09491_EXP_172, EC 6.3.2.19
   [protein]-L-lysine + ATP + ubiquitin => [protein]-N-ubiquityllysine + AMP + PPi  (cytosol)
   Genes: RNF115

20577. MAR09491_EXP_173, EC 6.3.2.19
   [protein]-L-lysine + ATP + ubiquitin => [protein]-N-ubiquityllysine + AMP + PPi  (cytosol)
   Genes: UHRF1

20578. MAR09491_EXP_18, EC 6.3.2.19
   [protein]-L-lysine + ATP + ubiquitin => [protein]-N-ubiquityllysine + AMP + PPi  (cytosol)
   Genes: HLTF

20579. MAR09491_EXP_19, EC 6.3.2.19
   [protein]-L-lysine + ATP + ubiquitin => [protein]-N-ubiquityllysine + AMP + PPi  (cytosol)
   Genes: UBE2D1

20580. MAR09491_EXP_2, EC 6.3.2.19
   [protein]-L-lysine + ATP + ubiquitin => [protein]-N-ubiquityllysine + AMP + PPi  (cytosol)
   Genes: UBA2 and SAE1

20581. MAR09491_EXP_20, EC 6.3.2.19
   [protein]-L-lysine + ATP + ubiquitin => [protein]-N-ubiquityllysine + AMP + PPi  (cytosol)
   Genes: CHFR

20582. MAR09491_EXP_21, EC 6.3.2.19
   [protein]-L-lysine + ATP + ubiquitin => [protein]-N-ubiquityllysine + AMP + PPi  (cytosol)
   Genes: MKRN2

20583. MAR09491_EXP_22, EC 6.3.2.19
   [protein]-L-lysine + ATP + ubiquitin => [protein]-N-ubiquityllysine + AMP + PPi  (cytosol)
   Genes: UBE2T

20584. MAR09491_EXP_23, EC 6.3.2.19
   [protein]-L-lysine + ATP + ubiquitin => [protein]-N-ubiquityllysine + AMP + PPi  (cytosol)
   Genes: UBE2A

20585. MAR09491_EXP_24, EC 6.3.2.19
   [protein]-L-lysine + ATP + ubiquitin => [protein]-N-ubiquityllysine + AMP + PPi  (cytosol)
   Genes: UBE2K

20586. MAR09491_EXP_25, EC 6.3.2.19
   [protein]-L-lysine + ATP + ubiquitin => [protein]-N-ubiquityllysine + AMP + PPi  (cytosol)
   Genes: ITCH

20587. MAR09491_EXP_26, EC 6.3.2.19
   [protein]-L-lysine + ATP + ubiquitin => [protein]-N-ubiquityllysine + AMP + PPi  (cytosol)
   Genes: UBE2D4

20588. MAR09491_EXP_27, EC 6.3.2.19
   [protein]-L-lysine + ATP + ubiquitin => [protein]-N-ubiquityllysine + AMP + PPi  (cytosol)
   Genes: CNOT4

20589. MAR09491_EXP_28, EC 6.3.2.19
   [protein]-L-lysine + ATP + ubiquitin => [protein]-N-ubiquityllysine + AMP + PPi  (cytosol)
   Genes: RNF13

20590. MAR09491_EXP_29, EC 6.3.2.19
   [protein]-L-lysine + ATP + ubiquitin => [protein]-N-ubiquityllysine + AMP + PPi  (cytosol)
   Genes: HACE1

20591. MAR09491_EXP_3, EC 6.3.2.19
   [protein]-L-lysine + ATP + ubiquitin => [protein]-N-ubiquityllysine + AMP + PPi  (cytosol)
   Genes: RNF2 and RING1

20592. MAR09491_EXP_30, EC 6.3.2.19
   [protein]-L-lysine + ATP + ubiquitin => [protein]-N-ubiquityllysine + AMP + PPi  (cytosol)
   Genes: HUWE1

20593. MAR09491_EXP_31, EC 6.3.2.19
   [protein]-L-lysine + ATP + ubiquitin => [protein]-N-ubiquityllysine + AMP + PPi  (cytosol)
   Genes: BRAP

20594. MAR09491_EXP_32, EC 6.3.2.19
   [protein]-L-lysine + ATP + ubiquitin => [protein]-N-ubiquityllysine + AMP + PPi  (cytosol)
   Genes: MUL1

20595. MAR09491_EXP_33, EC 6.3.2.19
   [protein]-L-lysine + ATP + ubiquitin => [protein]-N-ubiquityllysine + AMP + PPi  (cytosol)
   Genes: RNF31

20596. MAR09491_EXP_34, EC 6.3.2.19
   [protein]-L-lysine + ATP + ubiquitin => [protein]-N-ubiquityllysine + AMP + PPi  (cytosol)
   Genes: HECTD1

20597. MAR09491_EXP_35, EC 6.3.2.19
   [protein]-L-lysine + ATP + ubiquitin => [protein]-N-ubiquityllysine + AMP + PPi  (cytosol)
   Genes: MARCHF2

20598. MAR09491_EXP_36, EC 6.3.2.19
   [protein]-L-lysine + ATP + ubiquitin => [protein]-N-ubiquityllysine + AMP + PPi  (cytosol)
   Genes: CDC34

20599. MAR09491_EXP_37, EC 6.3.2.19
   [protein]-L-lysine + ATP + ubiquitin => [protein]-N-ubiquityllysine + AMP + PPi  (cytosol)
   Genes: CCNB1IP1

20600. MAR09491_EXP_38, EC 6.3.2.19
   [protein]-L-lysine + ATP + ubiquitin => [protein]-N-ubiquityllysine + AMP + PPi  (cytosol)
   Genes: RNF125

20601. MAR09491_EXP_39, EC 6.3.2.19
   [protein]-L-lysine + ATP + ubiquitin => [protein]-N-ubiquityllysine + AMP + PPi  (cytosol)
   Genes: MIB1

20602. MAR09491_EXP_4, EC 6.3.2.19
   [protein]-L-lysine + ATP + ubiquitin => [protein]-N-ubiquityllysine + AMP + PPi  (cytosol)
   Genes: HECW1

20603. MAR09491_EXP_40, EC 6.3.2.19
   [protein]-L-lysine + ATP + ubiquitin => [protein]-N-ubiquityllysine + AMP + PPi  (cytosol)
   Genes: MID1

20604. MAR09491_EXP_41, EC 6.3.2.19
   [protein]-L-lysine + ATP + ubiquitin => [protein]-N-ubiquityllysine + AMP + PPi  (cytosol)
   Genes: MGRN1

20605. MAR09491_EXP_42, EC 6.3.2.19
   [protein]-L-lysine + ATP + ubiquitin => [protein]-N-ubiquityllysine + AMP + PPi  (cytosol)
   Genes: STUB1

20606. MAR09491_EXP_43, EC 6.3.2.19
   [protein]-L-lysine + ATP + ubiquitin => [protein]-N-ubiquityllysine + AMP + PPi  (cytosol)
   Genes: UBE2I

20607. MAR09491_EXP_44, EC 6.3.2.19
   [protein]-L-lysine + ATP + ubiquitin => [protein]-N-ubiquityllysine + AMP + PPi  (cytosol)
   Genes: HERC1

20608. MAR09491_EXP_45, EC 6.3.2.19
   [protein]-L-lysine + ATP + ubiquitin => [protein]-N-ubiquityllysine + AMP + PPi  (cytosol)
   Genes: UBE2W

20609. MAR09491_EXP_46, EC 6.3.2.19
   [protein]-L-lysine + ATP + ubiquitin => [protein]-N-ubiquityllysine + AMP + PPi  (cytosol)
   Genes: UBR5

20610. MAR09491_EXP_47, EC 6.3.2.19
   [protein]-L-lysine + ATP + ubiquitin => [protein]-N-ubiquityllysine + AMP + PPi  (cytosol)
   Genes: CBLL1

20611. MAR09491_EXP_48, EC 6.3.2.19
   [protein]-L-lysine + ATP + ubiquitin => [protein]-N-ubiquityllysine + AMP + PPi  (cytosol)
   Genes: NRF1

20612. MAR09491_EXP_49, EC 6.3.2.19
   [protein]-L-lysine + ATP + ubiquitin => [protein]-N-ubiquityllysine + AMP + PPi  (cytosol)
   Genes: UBE2R2

20613. MAR09491_EXP_5, EC 6.3.2.19
   [protein]-L-lysine + ATP + ubiquitin => [protein]-N-ubiquityllysine + AMP + PPi  (cytosol)
   Genes: MYCBP2

20614. MAR09491_EXP_50, EC 6.3.2.19
   [protein]-L-lysine + ATP + ubiquitin => [protein]-N-ubiquityllysine + AMP + PPi  (cytosol)
   Genes: NEURL1

20615. MAR09491_EXP_51, EC 6.3.2.19
   [protein]-L-lysine + ATP + ubiquitin => [protein]-N-ubiquityllysine + AMP + PPi  (cytosol)
   Genes: UBE2S

20616. MAR09491_EXP_52, EC 6.3.2.19
   [protein]-L-lysine + ATP + ubiquitin => [protein]-N-ubiquityllysine + AMP + PPi  (cytosol)
   Genes: RNF167

20617. MAR09491_EXP_53, EC 6.3.2.19
   [protein]-L-lysine + ATP + ubiquitin => [protein]-N-ubiquityllysine + AMP + PPi  (cytosol)
   Genes: SMURF2

20618. MAR09491_EXP_54, EC 6.3.2.19
   [protein]-L-lysine + ATP + ubiquitin => [protein]-N-ubiquityllysine + AMP + PPi  (cytosol)
   Genes: UBE2D3

20619. Ubiquitin-C-terminal-thiolester hydrolase, EC 3.1.2.15
   H2O + ubiquitin C terminal thiolester => H+ + thiol + ubiquitin  (cytosol)
   Genes: USP11

20620. MAR09491_EXP_55, EC 6.3.2.19
   [protein]-L-lysine + ATP + ubiquitin => [protein]-N-ubiquityllysine + AMP + PPi  (cytosol)
   Genes: UBE4A

20621. MAR09491_EXP_56, EC 6.3.2.19
   [protein]-L-lysine + ATP + ubiquitin => [protein]-N-ubiquityllysine + AMP + PPi  (cytosol)
   Genes: CBL

20622. MAR09491_EXP_57, EC 6.3.2.19
   [protein]-L-lysine + ATP + ubiquitin => [protein]-N-ubiquityllysine + AMP + PPi  (cytosol)
   Genes: RNF8

20623. MAR09491_EXP_58, EC 6.3.2.19
   [protein]-L-lysine + ATP + ubiquitin => [protein]-N-ubiquityllysine + AMP + PPi  (cytosol)
   Genes: RNF130

20624. MAR09491_EXP_59, EC 6.3.2.19
   [protein]-L-lysine + ATP + ubiquitin => [protein]-N-ubiquityllysine + AMP + PPi  (cytosol)
   Genes: UBE3A

20625. MAR09491_EXP_6, EC 6.3.2.19
   [protein]-L-lysine + ATP + ubiquitin => [protein]-N-ubiquityllysine + AMP + PPi  (cytosol)
   Genes: MYLIP

20626. MAR09491_EXP_60, EC 6.3.2.19
   [protein]-L-lysine + ATP + ubiquitin => [protein]-N-ubiquityllysine + AMP + PPi  (cytosol)
   Genes: CBLB

20627. MAR09491_EXP_61, EC 6.3.2.19
   [protein]-L-lysine + ATP + ubiquitin => [protein]-N-ubiquityllysine + AMP + PPi  (cytosol)
   Genes: FANCL

20628. MAR09491_EXP_62, EC 6.3.2.19
   [protein]-L-lysine + ATP + ubiquitin => [protein]-N-ubiquityllysine + AMP + PPi  (cytosol)
   Genes: BIRC6

20629. MAR09491_EXP_63, EC 6.3.2.19
   [protein]-L-lysine + ATP + ubiquitin => [protein]-N-ubiquityllysine + AMP + PPi  (cytosol)
   Genes: RNF19B

20630. MAR09491_EXP_64, EC 6.3.2.19
   [protein]-L-lysine + ATP + ubiquitin => [protein]-N-ubiquityllysine + AMP + PPi  (cytosol)
   Genes: RNF146

20631. MAR09491_EXP_65, EC 6.3.2.19
   [protein]-L-lysine + ATP + ubiquitin => [protein]-N-ubiquityllysine + AMP + PPi  (cytosol)
   Genes: UBE2B

20632. MAR09491_EXP_66, EC 6.3.2.19
   [protein]-L-lysine + ATP + ubiquitin => [protein]-N-ubiquityllysine + AMP + PPi  (cytosol)
   Genes: TRIM32

20633. MAR09491_EXP_67, EC 6.3.2.19
   [protein]-L-lysine + ATP + ubiquitin => [protein]-N-ubiquityllysine + AMP + PPi  (cytosol)
   Genes: RBBP6

20634. MAR09491_EXP_68, EC 6.3.2.19
   [protein]-L-lysine + ATP + ubiquitin => [protein]-N-ubiquityllysine + AMP + PPi  (cytosol)
   Genes: WWP1

20635. MAR09491_EXP_69, EC 6.3.2.19
   [protein]-L-lysine + ATP + ubiquitin => [protein]-N-ubiquityllysine + AMP + PPi  (cytosol)
   Genes: HECTD3

20636. MAR09491_EXP_7, EC 6.3.2.19
   [protein]-L-lysine + ATP + ubiquitin => [protein]-N-ubiquityllysine + AMP + PPi  (cytosol)
   Genes: UBE3C

20637. MAR09491_EXP_70, EC 6.3.2.19
   [protein]-L-lysine + ATP + ubiquitin => [protein]-N-ubiquityllysine + AMP + PPi  (cytosol)
   Genes: UBR4

20638. MAR09491_EXP_71, EC 6.3.2.19
   [protein]-L-lysine + ATP + ubiquitin => [protein]-N-ubiquityllysine + AMP + PPi  (cytosol)
   Genes: HERC2

20639. MAR09491_EXP_72, EC 6.3.2.19
   [protein]-L-lysine + ATP + ubiquitin => [protein]-N-ubiquityllysine + AMP + PPi  (cytosol)
   Genes: UBE2M

20640. MAR09491_EXP_73, EC 6.3.2.19
   [protein]-L-lysine + ATP + ubiquitin => [protein]-N-ubiquityllysine + AMP + PPi  (cytosol)
   Genes: UBE4B

20641. MAR09491_EXP_74, EC 6.3.2.19
   [protein]-L-lysine + ATP + ubiquitin => [protein]-N-ubiquityllysine + AMP + PPi  (cytosol)
   Genes: UBA1

20642. MAR09491_EXP_75, EC 6.3.2.19
   [protein]-L-lysine + ATP + ubiquitin => [protein]-N-ubiquityllysine + AMP + PPi  (cytosol)
   Genes: UBE2D2

20643. MAR09491_EXP_76, EC 6.3.2.19
   [protein]-L-lysine + ATP + ubiquitin => [protein]-N-ubiquityllysine + AMP + PPi  (cytosol)
   Genes: TRAF7

20644. MAR09491_EXP_77, EC 6.3.2.19
   [protein]-L-lysine + ATP + ubiquitin => [protein]-N-ubiquityllysine + AMP + PPi  (cytosol)
   Genes: TRIM5

20645. MAR09491_EXP_78, EC 6.3.2.19
   [protein]-L-lysine + ATP + ubiquitin => [protein]-N-ubiquityllysine + AMP + PPi  (cytosol)
   Genes: UBE2G1

20646. MAR09491_EXP_79, EC 6.3.2.19
   [protein]-L-lysine + ATP + ubiquitin => [protein]-N-ubiquityllysine + AMP + PPi  (cytosol)
   Genes: RNF128

20647. MAR09491_EXP_8, EC 6.3.2.19
   [protein]-L-lysine + ATP + ubiquitin => [protein]-N-ubiquityllysine + AMP + PPi  (cytosol)
   Genes: RNF216

20648. MAR09491_EXP_80, EC 6.3.2.19
   [protein]-L-lysine + ATP + ubiquitin => [protein]-N-ubiquityllysine + AMP + PPi  (cytosol)
   Genes: MKRN1

20649. MAR09491_EXP_81, EC 6.3.2.19
   [protein]-L-lysine + ATP + ubiquitin => [protein]-N-ubiquityllysine + AMP + PPi  (cytosol)
   Genes: RNF138

20650. MAR09491_EXP_82, EC 6.3.2.19
   [protein]-L-lysine + ATP + ubiquitin => [protein]-N-ubiquityllysine + AMP + PPi  (cytosol)
   Genes: MDM2

20651. MAR09491_EXP_83, EC 6.3.2.19
   [protein]-L-lysine + ATP + ubiquitin => [protein]-N-ubiquityllysine + AMP + PPi  (cytosol)
   Genes: MARCHF7

20652. MAR09491_EXP_84, EC 6.3.2.19
   [protein]-L-lysine + ATP + ubiquitin => [protein]-N-ubiquityllysine + AMP + PPi  (cytosol)
   Genes: RNF144B

20653. MAR09491_EXP_85, EC 6.3.2.19
   [protein]-L-lysine + ATP + ubiquitin => [protein]-N-ubiquityllysine + AMP + PPi  (cytosol)
   Genes: BARD1

20654. MAR09491_EXP_86, EC 6.3.2.19
   [protein]-L-lysine + ATP + ubiquitin => [protein]-N-ubiquityllysine + AMP + PPi  (cytosol)
   Genes: HECW2

20655. MAR09491_EXP_87, EC 6.3.2.19
   [protein]-L-lysine + ATP + ubiquitin => [protein]-N-ubiquityllysine + AMP + PPi  (cytosol)
   Genes: HERC3

20656. MAR09491_EXP_88, EC 6.3.2.19
   [protein]-L-lysine + ATP + ubiquitin => [protein]-N-ubiquityllysine + AMP + PPi  (cytosol)
   Genes: RNF185

20657. MAR09491_EXP_89, EC 6.3.2.19
   [protein]-L-lysine + ATP + ubiquitin => [protein]-N-ubiquityllysine + AMP + PPi  (cytosol)
   Genes: MARCHF9

20658. MAR09491_EXP_9, EC 6.3.2.19
   [protein]-L-lysine + ATP + ubiquitin => [protein]-N-ubiquityllysine + AMP + PPi  (cytosol)
   Genes: UBR7

20659. MAR09491_EXP_90, EC 6.3.2.19
   [protein]-L-lysine + ATP + ubiquitin => [protein]-N-ubiquityllysine + AMP + PPi  (cytosol)
   Genes: UBE2Q2

20660. MAR09491_EXP_91, EC 6.3.2.19
   [protein]-L-lysine + ATP + ubiquitin => [protein]-N-ubiquityllysine + AMP + PPi  (cytosol)
   Genes: CBLC

20661. MAR09491_EXP_92, EC 6.3.2.19
   [protein]-L-lysine + ATP + ubiquitin => [protein]-N-ubiquityllysine + AMP + PPi  (cytosol)
   Genes: COP1

20662. MAR09491_EXP_93, EC 6.3.2.19
   [protein]-L-lysine + ATP + ubiquitin => [protein]-N-ubiquityllysine + AMP + PPi  (cytosol)
   Genes: UBR3

20663. MAR09491_EXP_94, EC 6.3.2.19
   [protein]-L-lysine + ATP + ubiquitin => [protein]-N-ubiquityllysine + AMP + PPi  (cytosol)
   Genes: MARCHF4

20664. MAR09491_EXP_95, EC 6.3.2.19
   [protein]-L-lysine + ATP + ubiquitin => [protein]-N-ubiquityllysine + AMP + PPi  (cytosol)
   Genes: UBA3

20665. MAR09491_EXP_96, EC 6.3.2.19
   [protein]-L-lysine + ATP + ubiquitin => [protein]-N-ubiquityllysine + AMP + PPi  (cytosol)
   Genes: MARCHF1

20666. MAR09491_EXP_97, EC 6.3.2.19
   [protein]-L-lysine + ATP + ubiquitin => [protein]-N-ubiquityllysine + AMP + PPi  (cytosol)
   Genes: MARCHF6

20667. MAR09491_EXP_98, EC 6.3.2.19
   [protein]-L-lysine + ATP + ubiquitin => [protein]-N-ubiquityllysine + AMP + PPi  (cytosol)
   Genes: RNF217

20668. MAR09491_EXP_99, EC 6.3.2.19
   [protein]-L-lysine + ATP + ubiquitin => [protein]-N-ubiquityllysine + AMP + PPi  (cytosol)
   Genes: SHPRH

20669. Ubiquitin-C-terminal-thiolester hydrolase, EC 3.1.2.15
   H2O + ubiquitin C terminal thiolester => H+ + thiol + ubiquitin  (cytosol)
   Genes: USP10

20670. Ubiquitin-C-terminal-thiolester hydrolase, EC 3.1.2.15
   H2O + ubiquitin C terminal thiolester => H+ + thiol + ubiquitin  (cytosol)
   Genes: USP31

20671. Ubiquitin-C-terminal-thiolester hydrolase, EC 3.1.2.15
   H2O + ubiquitin C terminal thiolester => H+ + thiol + ubiquitin  (cytosol)
   Genes: USP42

20672. Ubiquitin-C-terminal-thiolester hydrolase, EC 3.1.2.15
   H2O + ubiquitin C terminal thiolester => H+ + thiol + ubiquitin  (cytosol)
   Genes: USP46

20673. Ubiquitin-C-terminal-thiolester hydrolase, EC 3.1.2.15
   H2O + ubiquitin C terminal thiolester => H+ + thiol + ubiquitin  (cytosol)
   Genes: USP5

20674. Ubiquitin-C-terminal-thiolester hydrolase, EC 3.1.2.15
   H2O + ubiquitin C terminal thiolester => H+ + thiol + ubiquitin  (cytosol)
   Genes: USP4

20675. Ubiquitin-C-terminal-thiolester hydrolase, EC 3.1.2.15
   H2O + ubiquitin C terminal thiolester => H+ + thiol + ubiquitin  (cytosol)
   Genes: USP9Y

20676. Ubiquitin-C-terminal-thiolester hydrolase, EC 3.1.2.15
   H2O + ubiquitin C terminal thiolester => H+ + thiol + ubiquitin  (cytosol)
   Genes: USP34

20677. Ubiquitin-C-terminal-thiolester hydrolase, EC 3.1.2.15
   H2O + ubiquitin C terminal thiolester => H+ + thiol + ubiquitin  (cytosol)
   Genes: USP28

20678. Ubiquitin-C-terminal-thiolester hydrolase, EC 3.1.2.15
   H2O + ubiquitin C terminal thiolester => H+ + thiol + ubiquitin  (cytosol)
   Genes: USP35

20679. Ubiquitin-C-terminal-thiolester hydrolase, EC 3.1.2.15
   H2O + ubiquitin C terminal thiolester => H+ + thiol + ubiquitin  (cytosol)
   Genes: USP45

20680. Ubiquitin-C-terminal-thiolester hydrolase, EC 3.1.2.15
   H2O + ubiquitin C terminal thiolester => H+ + thiol + ubiquitin  (cytosol)
   Genes: STAMBP

20681. Ubiquitin-C-terminal-thiolester hydrolase, EC 3.1.2.15
   H2O + ubiquitin C terminal thiolester => H+ + thiol + ubiquitin  (cytosol)
   Genes: USP22

20682. Ubiquitin-C-terminal-thiolester hydrolase, EC 3.1.2.15
   H2O + ubiquitin C terminal thiolester => H+ + thiol + ubiquitin  (cytosol)
   Genes: USP9X

20683. Ubiquitin-C-terminal-thiolester hydrolase, EC 3.1.2.15
   H2O + ubiquitin C terminal thiolester => H+ + thiol + ubiquitin  (cytosol)
   Genes: USP6

20684. Ubiquitin-C-terminal-thiolester hydrolase, EC 3.1.2.15
   H2O + ubiquitin C terminal thiolester => H+ + thiol + ubiquitin  (cytosol)
   Genes: USP29

20685. Ubiquitin-C-terminal-thiolester hydrolase, EC 3.1.2.15
   H2O + ubiquitin C terminal thiolester => H+ + thiol + ubiquitin  (cytosol)
   Genes: USP26

20686. Ubiquitin-C-terminal-thiolester hydrolase, EC 3.1.2.15
   H2O + ubiquitin C terminal thiolester => H+ + thiol + ubiquitin  (cytosol)
   Genes: USP30

20687. Ubiquitin-C-terminal-thiolester hydrolase, EC 3.1.2.15
   H2O + ubiquitin C terminal thiolester => H+ + thiol + ubiquitin  (cytosol)
   Genes: USP15

20688. Ubiquitin-C-terminal-thiolester hydrolase, EC 3.1.2.15
   H2O + ubiquitin C terminal thiolester => H+ + thiol + ubiquitin  (cytosol)
   Genes: USP36

20689. Ubiquitin-C-terminal-thiolester hydrolase, EC 3.1.2.15
   H2O + ubiquitin C terminal thiolester => H+ + thiol + ubiquitin  (cytosol)
   Genes: USP37

20690. Ubiquitin-C-terminal-thiolester hydrolase, EC 3.1.2.15
   H2O + ubiquitin C terminal thiolester => H+ + thiol + ubiquitin  (cytosol)
   Genes: USP44

20691. Ubiquitin-C-terminal-thiolester hydrolase, EC 3.1.2.15
   H2O + ubiquitin C terminal thiolester => H+ + thiol + ubiquitin  (cytosol)
   Genes: USP20

20692. Ubiquitin-C-terminal-thiolester hydrolase, EC 3.1.2.15
   H2O + ubiquitin C terminal thiolester => H+ + thiol + ubiquitin  (cytosol)
   Genes: STAMBPL1

20693. Ubiquitin-C-terminal-thiolester hydrolase, EC 3.1.2.15
   H2O + ubiquitin C terminal thiolester => H+ + thiol + ubiquitin  (cytosol)
   Genes: USP8

20694. Ubiquitin-C-terminal-thiolester hydrolase, EC 3.1.2.15
   H2O + ubiquitin C terminal thiolester => H+ + thiol + ubiquitin  (cytosol)
   Genes: USP3

20695. Ubiquitin-C-terminal-thiolester hydrolase, EC 3.1.2.15
   H2O + ubiquitin C terminal thiolester => H+ + thiol + ubiquitin  (cytosol)
   Genes: USP21

20696. Ubiquitin-C-terminal-thiolester hydrolase, EC 3.1.2.15
   H2O + ubiquitin C terminal thiolester => H+ + thiol + ubiquitin  (cytosol)
   Genes: USP12

20697. Ubiquitin-C-terminal-thiolester hydrolase, EC 3.1.2.15
   H2O + ubiquitin C terminal thiolester => H+ + thiol + ubiquitin  (cytosol)
   Genes: USP43

20698. Ubiquitin-C-terminal-thiolester hydrolase, EC 3.1.2.15
   H2O + ubiquitin C terminal thiolester => H+ + thiol + ubiquitin  (cytosol)
   Genes: USP25

20699. Ubiquitin-C-terminal-thiolester hydrolase, EC 3.1.2.15
   H2O + ubiquitin C terminal thiolester => H+ + thiol + ubiquitin  (cytosol)
   Genes: USP13

20700. Ubiquitin-C-terminal-thiolester hydrolase, EC 3.1.2.15
   H2O + ubiquitin C terminal thiolester => H+ + thiol + ubiquitin  (cytosol)
   Genes: USP16

20701. Ubiquitin-C-terminal-thiolester hydrolase, EC 3.1.2.15
   H2O + ubiquitin C terminal thiolester => H+ + thiol + ubiquitin  (cytosol)
   Genes: USP41P

20702. Ubiquitin-C-terminal-thiolester hydrolase, EC 3.1.2.15
   H2O + ubiquitin C terminal thiolester => H+ + thiol + ubiquitin  (cytosol)
   Genes: USP24

20703. Ubiquitin-C-terminal-thiolester hydrolase, EC 3.1.2.15
   H2O + ubiquitin C terminal thiolester => H+ + thiol + ubiquitin  (cytosol)
   Genes: USP1

20704. Ubiquitin-C-terminal-thiolester hydrolase, EC 3.1.2.15
   H2O + ubiquitin C terminal thiolester => H+ + thiol + ubiquitin  (cytosol)
   Genes: USP49

20705. Ubiquitin-C-terminal-thiolester hydrolase, EC 3.1.2.15
   H2O + ubiquitin C terminal thiolester => H+ + thiol + ubiquitin  (cytosol)
   Genes: USP38

20706. Ubiquitin-C-terminal-thiolester hydrolase, EC 3.1.2.15
   H2O + ubiquitin C terminal thiolester => H+ + thiol + ubiquitin  (cytosol)
   Genes: USP47

20707. Ubiquitin-C-terminal-thiolester hydrolase, EC 3.1.2.15
   H2O + ubiquitin C terminal thiolester => H+ + thiol + ubiquitin  (cytosol)
   Genes: USP32

20708. Ubiquitin-C-terminal-thiolester hydrolase, EC 3.1.2.15
   H2O + ubiquitin C terminal thiolester => H+ + thiol + ubiquitin  (cytosol)
   Genes: USP19

20709. Ubiquitin-C-terminal-thiolester hydrolase, EC 3.1.2.15
   H2O + ubiquitin C terminal thiolester => H+ + thiol + ubiquitin  (cytosol)
   Genes: USP18

20710. Ubiquitin-C-terminal-thiolester hydrolase, EC 3.1.2.15
   H2O + ubiquitin C terminal thiolester => H+ + thiol + ubiquitin  (cytosol)
   Genes: OTUD5

20711. Ubiquitin-C-terminal-thiolester hydrolase, EC 3.1.2.15
   H2O + ubiquitin C terminal thiolester => H+ + thiol + ubiquitin  (cytosol)
   Genes: USP7

20712. Ubiquitin-C-terminal-thiolester hydrolase, EC 3.1.2.15
   H2O + ubiquitin C terminal thiolester => H+ + thiol + ubiquitin  (cytosol)
   Genes: USP17L2

20713. Ubiquitin-C-terminal-thiolester hydrolase, EC 3.1.2.15
   H2O + ubiquitin C terminal thiolester => H+ + thiol + ubiquitin  (cytosol)
   Genes: USP17L5

20714. Ubiquitin-C-terminal-thiolester hydrolase, EC 3.1.2.15
   H2O + ubiquitin C terminal thiolester => H+ + thiol + ubiquitin  (cytosol)
   Genes: USP17L30

20715. Ubiquitin-C-terminal-thiolester hydrolase, EC 3.1.2.15
   H2O + ubiquitin C terminal thiolester => H+ + thiol + ubiquitin  (cytosol)
   Genes: USP17L26

20716. Ubiquitin-C-terminal-thiolester hydrolase, EC 3.1.2.15
   H2O + ubiquitin C terminal thiolester => H+ + thiol + ubiquitin  (cytosol)
   Genes: USP17L25

20717. Ubiquitin-C-terminal-thiolester hydrolase, EC 3.1.2.15
   H2O + ubiquitin C terminal thiolester => H+ + thiol + ubiquitin  (cytosol)
   Genes: USP17L28

20718. Ubiquitin-C-terminal-thiolester hydrolase, EC 3.1.2.15
   H2O + ubiquitin C terminal thiolester => H+ + thiol + ubiquitin  (cytosol)
   Genes: USP17L29

20719. Ubiquitin-C-terminal-thiolester hydrolase, EC 3.1.2.15
   H2O + ubiquitin C terminal thiolester => H+ + thiol + ubiquitin  (cytosol)
   Genes: USP17L24

20720. Ubiquitin-C-terminal-thiolester hydrolase, EC 3.1.2.15
   H2O + ubiquitin C terminal thiolester => H+ + thiol + ubiquitin  (cytosol)
   Genes: USP17L27

20721. Ubiquitin-C-terminal-thiolester hydrolase, EC 3.1.2.15
   H2O + ubiquitin C terminal thiolester => H+ + thiol + ubiquitin  (cytosol)
   Genes: USP33

20722. Ubiquitin-C-terminal-thiolester hydrolase, EC 3.1.2.15
   H2O + ubiquitin C terminal thiolester => H+ + thiol + ubiquitin  (cytosol)
   Genes: USP51

20723. Ubiquitin-C-terminal-thiolester hydrolase, EC 3.1.2.15
   H2O + ubiquitin C terminal thiolester => H+ + thiol + ubiquitin  (cytosol)
   Genes: USP17L22

20724. Ubiquitin-C-terminal-thiolester hydrolase, EC 3.1.2.15
   H2O + ubiquitin C terminal thiolester => H+ + thiol + ubiquitin  (cytosol)
   Genes: USP27X

20725. Ubiquitin-C-terminal-thiolester hydrolase, EC 3.1.2.15
   H2O + ubiquitin C terminal thiolester => H+ + thiol + ubiquitin  (cytosol)
   Genes: CYLD

20726. Ubiquitin-C-terminal-thiolester hydrolase, EC 3.1.2.15
   H2O + ubiquitin C terminal thiolester => H+ + thiol + ubiquitin  (cytosol)
   Genes: USP40

20727. Ubiquitin-C-terminal-thiolester hydrolase, EC 3.1.2.15
   H2O + ubiquitin C terminal thiolester => H+ + thiol + ubiquitin  (cytosol)
   Genes: USP48

20728. Protein-glutamine:amine gamma-glutamyltransferase, EC 2.3.2.13
   [protein]-L-glutamine + alkylamine => [protein]-N5-alkylglutamine + NH4+  (cytosol)
   Genes: TGM1

20729. Protein-glutamine:amine gamma-glutamyltransferase, EC 2.3.2.13
   [protein]-L-glutamine + alkylamine => [protein]-N5-alkylglutamine + NH4+  (cytosol)
   Genes: TGM5

20730. Protein-glutamine:amine gamma-glutamyltransferase, EC 2.3.2.13
   [protein]-L-glutamine + alkylamine => [protein]-N5-alkylglutamine + NH4+  (cytosol)
   Genes: F13A1

20731. Protein-glutamine:amine gamma-glutamyltransferase, EC 2.3.2.13
   [protein]-L-glutamine + alkylamine => [protein]-N5-alkylglutamine + NH4+  (cytosol)
   Genes: TGM3

20732. Protein-glutamine:amine gamma-glutamyltransferase, EC 2.3.2.13
   [protein]-L-glutamine + alkylamine => [protein]-N5-alkylglutamine + NH4+  (cytosol)
   Genes: F13B

20733. Protein-glutamine:amine gamma-glutamyltransferase, EC 2.3.2.13
   [protein]-L-glutamine + alkylamine => [protein]-N5-alkylglutamine + NH4+  (cytosol)
   Genes: TGM7

20734. Protein-glutamine:amine gamma-glutamyltransferase, EC 2.3.2.13
   [protein]-L-glutamine + alkylamine => [protein]-N5-alkylglutamine + NH4+  (cytosol)
   Genes: TGM4

20735. Protein-glutamine:amine gamma-glutamyltransferase, EC 2.3.2.13
   [protein]-L-glutamine + alkylamine => [protein]-N5-alkylglutamine + NH4+  (cytosol)
   Genes: TGM6

20736. Protein-glutamine:amine gamma-glutamyltransferase, EC 2.3.2.13
   [protein]-L-glutamine + alkylamine => [protein]-N5-alkylglutamine + NH4+  (cytosol)
   Genes: TGM2

20737. P1,P3-bis(5'-adenosyl)-triphosphate adenylohydrolase, EC 3.6.1.29
   apppA + H2O => ADP + AMP + 2 H+  (cytosol)
   Genes: FHIT

20738. S-palmitoylprotein hydrolase, EC 3.1.2.22
   H2O + S-palmitoylprotein => [protein]-L-cysteine + H+ + palmitate  (cytosol)
   Genes: PPT1

20739. S-palmitoylprotein hydrolase, EC 3.1.2.22
   H2O + S-palmitoylprotein => [protein]-L-cysteine + H+ + palmitate  (cytosol)
   Genes: PPT2

20740. S-palmitoylprotein hydrolase, EC 3.1.2.22
   H2O + S-palmitoylprotein => [protein]-L-cysteine + H+ + palmitate  (cytosol)
   Genes: EGFL8

20741. MAR09502, EC 3.4.21.26
   H2O + oxytocin => glycinamide + H+ + oxytocin 1-8  (cytosol)
   Genes: PREP

20742. ATP:rhodopsin phosphotransferase, EC 2.7.11.14
   ATP + rhodopsin => ADP + phosphorhodopsin  (cytosol)
   Genes: GRK7

20743. ATP:rhodopsin phosphotransferase, EC 2.7.11.14
   ATP + rhodopsin => ADP + phosphorhodopsin  (cytosol)
   Genes: GRK1

20744. Polynucleotide 3'-phosphohydrolase, EC 3.1.3.32
   3-phosphopolynucleotide + H2O => Pi + polynucleotide  (cytosol)
   Genes: PNKP

20745. 5'-Phosphopolynucleotide 5'-phosphohydrolase, EC 3.1.3.33
   5-phosphopolynucleotide + H2O => Pi + polynucleotide  (cytosol)
   Genes: RNGTT

20746. GTP:mRNA guanylyltransferase, EC 2.7.7.50
   (5)ppPur-mRNA + GTP => G(5)pppR-RNA + PPi  (cytosol)
   Genes: RNGTT

20747. S-adenosyl-L-methionine:mRNA (guanine-N7-)-methyltransferase, EC 2.1.1.56
   G(5)pppR-RNA + SAM => m7G(5')pppR-RNA + SAH  (cytosol)
   Genes: RNMT

20748. S-adenosyl-L-methionine:mRNA (guanine-N7-)-methyltransferase (reversible), EC 2.1.1.56
   m7G(5')pppR-RNA + SAH => G(5)pppR-RNA + SAM  (cytosol)
   Genes: RNMT

20749. S-adenosyl-L-methionine:5-(N7-methyl 5-triphosphoguanosine)-(purine-ribonucleotide)-[mRNA] 2-O-methyltransferase (reversible), EC 2.1.1.57
   m7G(5')pppR-RNA + SAM => H+ + m7G(5')pppRm-RNA (mRNA containing a 2'-O-methylpurine cap) + SAH  (cytosol)
   Genes: CMTR1

20750. S-adenosyl-L-methionine:5-(N7-methyl 5-triphosphoguanosine)-(purine-ribonucleotide)-[mRNA] 2-O-methyltransferase, EC 2.1.1.57
   H+ + m7G(5')pppRm-RNA (mRNA containing a 2'-O-methylpurine cap) + SAH => m7G(5')pppR-RNA + SAM  (cytosol)
   Genes: CMTR1

20751. Nomega,Nomega'-dimethyl-L-arginine dimethylamidohydrolase, EC 3.5.3.18
   H2O + NG,NG-dimethyl-L-arginine => citrulline + dimethylamine  (cytosol)
   Genes: DDAH1

20752. Nomega,Nomega'-dimethyl-L-arginine dimethylamidohydrolase, EC 3.5.3.18
   H2O + NG,NG-dimethyl-L-arginine => citrulline + dimethylamine  (cytosol)
   Genes: DDAH2

20753. N,N,N-trimethylamine,NADPH:oxygen oxidoreductase (N-oxide-forming), EC 1.14.13.8
   NADPH + O2 + trimethylamine => H2O + NADP+ + trimethylamine-N-oxide  (cytosol)
   Genes: FMO3

20754. N,N,N-trimethylamine,NADPH:oxygen oxidoreductase (N-oxide-forming), EC 1.14.13.8
   NADPH + O2 + trimethylamine => H2O + NADP+ + trimethylamine-N-oxide  (cytosol)
   Genes: FMO1

20755. N,N,N-trimethylamine,NADPH:oxygen oxidoreductase (N-oxide-forming), EC 1.14.13.8
   NADPH + O2 + trimethylamine => H2O + NADP+ + trimethylamine-N-oxide  (cytosol)
   Genes: FMO4

20756. N,N,N-trimethylamine,NADPH:oxygen oxidoreductase (N-oxide-forming), EC 1.14.13.8
   NADPH + O2 + trimethylamine => H2O + NADP+ + trimethylamine-N-oxide  (cytosol)
   Genes: FMO2

20757. N,N,N-trimethylamine,NADPH:oxygen oxidoreductase (N-oxide-forming), EC 1.14.13.8
   NADPH + O2 + trimethylamine => H2O + NADP+ + trimethylamine-N-oxide  (cytosol)
   Genes: FMO5

20758. N-Acyl-O-acetylneuraminate O-acetylesterase, EC 3.1.1.53
   H2O + N-acetyl-O-acetylneuraminate => acetate + N-acetylneuraminate  (cytosol)
   Genes: SIAE

20759. Aminoacyl-tRNA aminoacylhydrolase, EC 3.1.1.29
   H2O + N-substituted aminoacyl tRNA => N-substituted amino acid + tRNA  (cytosol)
   Genes: PTRH2

20760. Aminoacyl-tRNA aminoacylhydrolase, EC 3.1.1.29
   H2O + N-substituted aminoacyl tRNA => N-substituted amino acid + tRNA  (cytosol)
   Genes: MRPL58

20761. Aminoacyl-tRNA aminoacylhydrolase, EC 3.1.1.29
   H2O + N-substituted aminoacyl tRNA => N-substituted amino acid + tRNA  (cytosol)
   Genes: PTRH1

20762. ATP:beta-adrenergic-receptor phosphotransferase, EC 2.7.11.15
   [beta-adrenergic-receptor] + ATP + H+ => ADP + phospho-[beta adrenergic receptor]  (cytosol)
   Genes: GRK3

20763. ATP:beta-adrenergic-receptor phosphotransferase, EC 2.7.11.15
   [beta-adrenergic-receptor] + ATP + H+ => ADP + phospho-[beta adrenergic receptor]  (cytosol)
   Genes: GRK2

20764. N-Acetylmuramoyl-Ala amidohydrolase, EC 3.5.1.28
   H2O + N-acetylmuramoyl-ala => alanine + N-acetylmuramate  (cytosol)
   Genes: PGLYRP1

20765. N-Acetylmuramoyl-Ala amidohydrolase, EC 3.5.1.28
   H2O + N-acetylmuramoyl-ala => alanine + N-acetylmuramate  (cytosol)
   Genes: PGLYRP3

20766. N-Acetylmuramoyl-Ala amidohydrolase, EC 3.5.1.28
   H2O + N-acetylmuramoyl-ala => alanine + N-acetylmuramate  (cytosol)
   Genes: PGLYRP2

20767. N-Acetylmuramoyl-Ala amidohydrolase, EC 3.5.1.28
   H2O + N-acetylmuramoyl-ala => alanine + N-acetylmuramate  (cytosol)
   Genes: PGLYRP4

20768. N4-(beta-N-Acetyl-D-glucosaminyl)-L-asparagine amidohydrolase, EC 3.5.1.26
   H2O + N4-(acetyl-beta-D-glucosaminyl)asparagine => aspartate + H+ + N-acetyl-beta-D-glucosaminylamine  (cytosol)
   Genes: AGA

20769. N-linked-glycopeptide-(N-acetyl-beta-D-glucosaminyl)-L-asparagine amidohydrolase, EC 3.5.1.52
   4-N-(n-acetyl-D-glucosaminyl)-protein + H2O => N-acetyl-beta-D-glucosaminylamine + peptide-L-aspartate  (cytosol)
   Genes: NGLY1

20770. Indole-3-acetamide amidohydrolase, EC 3.5.1.4
   (indol-3-yl)acetamide + H2O => H+ + indoleacetate + NH3  (cytosol)
   Genes: FAAH2

20771. sn-Glycero-3-phospho-1-inositol inositolphosphohydrolase, EC 3.1.4.43
   H2O + sn-glycero-3-phospho-1-inositol => glycerol + H+ + inositol-1-phosphate  (cytosol)
   Genes: GDPD2

20772. sn-Glycero-3-phospho-1-inositol inositolphosphohydrolase, EC 3.1.4.43
   H2O + sn-glycero-3-phospho-1-inositol => glycerol + H+ + inositol-1-phosphate  (cytosol)
   Genes: ANXA3

20773. 1-(sn-glycero-3-phospho)-1D-myo-inositol glycerophosphohydrolase, EC 3.1.4.44
   H2O + sn-glycero-3-phospho-1-inositol => H+ + inositol + sn-glycerol-3-phosphate  (cytosol)
   Genes: GDE1

20774. L-Glutaminyl-peptide gamma-gluramyltransferase (cyclizing), EC 2.3.2.5
   L-glutaminyl-peptide => 5-oxoprolyl-peptide + NH3  (cytosol)
   Genes: QPCT

20775. protein-L-lysine:oxygen 6-oxidoreductase (deaminating), EC 1.4.3.13
   H2O + O2 + peptidyl-L-lysyl-peptide => H2O2 + NH4+ + peptidyl-allysyl-peptide  (cytosol)
   Genes: LOX

20776. protein-L-lysine:oxygen 6-oxidoreductase (deaminating), EC 1.4.3.13
   H2O + O2 + peptidyl-L-lysyl-peptide => H2O2 + NH4+ + peptidyl-allysyl-peptide  (cytosol)
   Genes: LOXL2

20777. RNA-3'-phosphate:RNA ligase (cyclizing, AMP-forming), EC 6.5.1.4
   ATP + RNA-3-terminal-phosphate => AMP + PPi + RNA-terminal-2,3-cyclic-phosphate  (cytosol)
   Genes: RTCA

20778. Formyl-L-methionyl peptide amidohydrolase, EC 3.5.1.88
   formyl-L-methionyl-peptide + H2O => formate + H+ + methionyl-peptide  (cytosol)
   Genes: PDF

20779. diphospho-myo-inositol-polyphosphate diphosphohydrolase, EC 3.6.1.52
   diphospho-myo-inositol-polyphosphate + H2O => H+ + myo-inositol-polyphosphate + Pi  (cytosol)
   Genes: NUDT10

20780. diphospho-myo-inositol-polyphosphate diphosphohydrolase, EC 3.6.1.52
   diphospho-myo-inositol-polyphosphate + H2O => H+ + myo-inositol-polyphosphate + Pi  (cytosol)
   Genes: NUDT4

20781. diphospho-myo-inositol-polyphosphate diphosphohydrolase, EC 3.6.1.52
   diphospho-myo-inositol-polyphosphate + H2O => H+ + myo-inositol-polyphosphate + Pi  (cytosol)
   Genes: NUDT11

20782. diphospho-myo-inositol-polyphosphate diphosphohydrolase, EC 3.6.1.52
   diphospho-myo-inositol-polyphosphate + H2O => H+ + myo-inositol-polyphosphate + Pi  (cytosol)
   Genes: NUDT3

20783. acyloxyacyl hydrolase, EC 3.1.1.77
   3-(acyloxy)acyl group of bacterial toxin + 2 H2O => 3-hydroxyacyl group of bacterial toxin + 2 H+ + 2 fatty acid pool  (cytosol)
   Genes: AOAH

20784. beta-D-Glucosyl-2-coumarinate glucohydrolase, EC 3.2.1.21
   cis-beta-D-glucosyl-2-hydroxycinnamate + H2O => cis-2-hydroxycinnamate + glucose + H+  (cytosol)
   Genes: GBA3

20785. MAR09556, EC 3.2.1.23
   H2O + lactose-6-phosphate => lactose + Pi  (extracellular)
   Genes: LCT and GLB1L and GLB1 and TMPPE

20786. N-acetyl-L-glutamate-5-semialdehyde:NADP+ 5-oxidoreductase (phosphrylating), EC 1.2.1.41
   H+ + N-acetyl-L-glutamate-5-phosphate + NADPH => N-acetyl-L-glutamate 5-semialdehyde + NADP+ + Pi  (mitochondria)
   Genes: ALDH18A1

20787. 2-phosphoglycolate phosphohydrolase, EC 3.1.3.18
   2-phosphoglycolate + H2O => glycolate + Pi  (cytosol)
   Genes: PGP

20788. retinyl-palmitate palmitohydrolase
   H2O + retinyl palmitate => H+ + palmitate + retinol  (extracellular)
   Genes: CLPS

20789. MAR09562_EXP_1, EC 1.4.3.6, 1.4.3.21, 1.4.3.22
   N-methylputrescine + O2 => 1-methylpyrrolinium + H+ + H2O2 + NH3  (cytosol)
   Genes: AOC1

20790. MAR09562_EXP_2, EC 1.4.3.6, 1.4.3.21, 1.4.3.22
   N-methylputrescine + O2 => 1-methylpyrrolinium + H+ + H2O2 + NH3  (cytosol)
   Genes: AOC3

20791. MAR09562_EXP_3, EC 1.4.3.6, 1.4.3.21, 1.4.3.22
   N-methylputrescine + O2 => 1-methylpyrrolinium + H+ + H2O2 + NH3  (cytosol)
   Genes: AOC2

20792. Aldehyde:NAD+ oxidoreductase, EC 1.2.1.3
   H2O + NAD+ + perillyl aldehyde => 2 H+ + NADH + perillic acid  (cytosol)
   Genes: ALDH3A2

20793. Aldehyde:NAD+ oxidoreductase, EC 1.2.1.3
   H2O + NAD+ + perillyl aldehyde => 2 H+ + NADH + perillic acid  (cytosol)
   Genes: ALDH2

20794. Aldehyde:NAD+ oxidoreductase, EC 1.2.1.3
   H2O + NAD+ + perillyl aldehyde => 2 H+ + NADH + perillic acid  (cytosol)
   Genes: ALDH1B1

20795. Aldehyde:NAD+ oxidoreductase, EC 1.2.1.3
   H2O + NAD+ + perillyl aldehyde => 2 H+ + NADH + perillic acid  (cytosol)
   Genes: ALDH9A1

20796. Aldehyde:NAD+ oxidoreductase, EC 1.2.1.3
   H2O + NAD+ + perillyl aldehyde => 2 H+ + NADH + perillic acid  (cytosol)
   Genes: ALDH7A1

20797. Aldehyde:NAD+ oxidoreductase, EC 1.2.1.4, 1.2.1.5
   H2O + NAD+ + perillyl aldehyde => 2 H+ + NADH + perillic acid  (mitochondria)
   Genes: ALDH2

20798. Aldehyde:NAD+ oxidoreductase, EC 1.2.1.4, 1.2.1.5
   H2O + NAD+ + perillyl aldehyde => 2 H+ + NADH + perillic acid  (mitochondria)
   Genes: ALDH1B1

20799. Aldehyde:NAD+ oxidoreductase, EC 1.2.1.4, 1.2.1.5
   H2O + NAD+ + perillyl aldehyde => 2 H+ + NADH + perillic acid  (mitochondria)
   Genes: ALDH7A1

20800. trans-2-Methyl-5-isopropylhexa-2,5-dienoyl-CoA hydro-lyase, EC 4.2.1.18
   H2O + trans-2-methyl-5-isopropylhexa-2,5-dienoyl-CoA => 3-hydroxy-2,6-dimethyl-5-methylene-heptanoyl-CoA  (mitochondria)
   Genes: AUH

20801. trans-2-Methyl-5-isopropylhexa-2,5-dienoyl-CoA hydro-lyase, EC 5.3.3.-, 5.3.3.8
   H2O + trans-2-methyl-5-isopropylhexa-2,5-dienoyl-CoA => 3-hydroxy-2,6-dimethyl-5-methylene-heptanoyl-CoA  (peroxisome)
   Genes: ECH1

20802. trans-2-Methyl-5-isopropylhexa-2,5-dienoyl-CoA hydro-lyase, EC 5.3.3.-, 5.3.3.8
   H2O + trans-2-methyl-5-isopropylhexa-2,5-dienoyl-CoA => 3-hydroxy-2,6-dimethyl-5-methylene-heptanoyl-CoA  (peroxisome)
   Genes: EHHADH

20803. 3-hydroxy-2,6-dimethyl-5-methylene-heptanoyl-CoA hydro-lyase, EC 4.2.1.18
   cis-2-methyl-5-isopropylhexa-2,5-dienoyl-CoA + H2O => 3-hydroxy-2,6-dimethyl-5-methylene-heptanoyl-CoA  (mitochondria)
   Genes: AUH

20804. 3-hydroxy-2,6-dimethyl-5-methylene-heptanoyl-CoA hydro-lyase
   cis-2-methyl-5-isopropylhexa-2,5-dienoyl-CoA + H2O => 3-hydroxy-2,6-dimethyl-5-methylene-heptanoyl-CoA  (peroxisome)
   Genes: ECH1

20805. 3-hydroxy-2,6-dimethyl-5-methylene-heptanoyl-CoA hydro-lyase
   cis-2-methyl-5-isopropylhexa-2,5-dienoyl-CoA + H2O => 3-hydroxy-2,6-dimethyl-5-methylene-heptanoyl-CoA  (peroxisome)
   Genes: EHHADH

20806. 4-nitrophenyl phosphate phosphohydrolase, EC 3.1.3.1, 3.1.3.2, 3.1.3.41
   4-nitrophenyl-phosphate + H2O => Pi + PNP  (extracellular)
   Genes: ALDH3B1

20807. 4-nitrophenyl phosphate phosphohydrolase, EC 3.1.3.1, 3.1.3.2, 3.1.3.41
   4-nitrophenyl-phosphate + H2O => Pi + PNP  (extracellular)
   Genes: ALPG

20808. 4-nitrophenyl phosphate phosphohydrolase, EC 3.1.3.1, 3.1.3.2, 3.1.3.41
   4-nitrophenyl-phosphate + H2O => Pi + PNP  (extracellular)
   Genes: ALPI

20809. 4-nitrophenyl phosphate phosphohydrolase, EC 3.1.3.1, 3.1.3.2, 3.1.3.41
   4-nitrophenyl-phosphate + H2O => Pi + PNP  (extracellular)
   Genes: ALDH1A3

20810. 4-nitrophenyl phosphate phosphohydrolase, EC 3.1.3.1, 3.1.3.2, 3.1.3.41
   4-nitrophenyl-phosphate + H2O => Pi + PNP  (extracellular)
   Genes: ACP3